AGORA2 Propionibacterium sp 409 HC1: Terpenoid backbone biosynthesis
Organism: Propionibacterium sp 409 HC1
15 reactions and 8 genes.
Reactions are grouped by the subsystem they have in other AGORA2 strains.

reaction | equation | compartment | EC | gene rule | PMID
1-deoxy-D-xylulose 5-phosphate synthase | Glyceraldehyde 3-phosphate + H+ + Pyruvate -> CO2 + 1-deoxy-D-xylulose 5-phosphate | cytoplasm | 4.1.3.37 | HMPREF9947_RS08725 | -
1-deoxy-D-xylulose reductoisomerase, reversible | 1-deoxy-D-xylulose 5-phosphate + H+ + NADPH <-> 2-C-methyl-D-erythritol 4-phosphate + NADP+ | cytoplasm | 1.1.1.267 | HMPREF9947_RS04680 | -
2-C-methyl-D-erythritol 4-phosphate cytidylyltransferase | 2-C-methyl-D-erythritol 4-phosphate + CTP + H+ -> 4-(cytidine 5-diphospho)-2-C-methyl-D-erythritol + Diphosphate | cytoplasm | 2.7.7.60 | HMPREF9947_RS01900 | -
4-(cytidine 5-diphospho)-2-C-methyl-D-erythritol kinase | 4-(cytidine 5-diphospho)-2-C-methyl-D-erythritol + ATP -> 2-phospho-4-(cytidine 5-diphospho)-2-C-methyl-D-erythritol + ADP + H+ | cytoplasm | 2.7.1.148 | HMPREF9947_RS08465 | -
2-C-methyl-D-erythritol 2,4-cyclodiphosphate synthase | 2-phospho-4-(cytidine 5-diphospho)-2-C-methyl-D-erythritol -> 2-C-methyl-D-erythritol 2,4-cyclodiphosphate + CMP | cytoplasm | 4.6.1.12 | HMPREF9947_RS01895 | -
2C-methyl-D-erythritol 2,4 cyclodiphosphate dehydratase | 2-C-methyl-D-erythritol 2,4-cyclodiphosphate + NADH -> 1-hydroxy-2-methyl-2-(E)-butenyl 4-diphosphate + H2O + NAD+ | cytoplasm | 1.17.7.1 | HMPREF9947_RS04660 | -
1-hydroxy-2-methyl-2-(E)-butenyl 4-diphosphate reductase (dmpp) | 1-hydroxy-2-methyl-2-(E)-butenyl 4-diphosphate + H+ + NADH -> Dimethylallyl diphosphate + H2O + NAD+ | cytoplasm | 1.17.1.2 | HMPREF9947_RS07930 | -
4-hydroxy-3-methylbut-2-enyl diphosphate reductase (NADP), reversible | 1-hydroxy-2-methyl-2-(E)-butenyl 4-diphosphate + H+ + NADPH <-> Dimethylallyl diphosphate + H2O + NADP+ | cytoplasm | 1.17.1.2 | HMPREF9947_RS07930 | -
1-hydroxy-2-methyl-2-(E)-butenyl 4-diphosphate reductase (ipdp) | 1-hydroxy-2-methyl-2-(E)-butenyl 4-diphosphate + H+ + NADH -> H2O + Isopentenyl diphosphate + NAD+ | cytoplasm | 1.17.1.2 | HMPREF9947_RS07930 | -
geranylgeranyltranstransferase | 2-trans,6-trans,10-trans-geranylgeranyl diphosphate(3-) + Isopentenyl diphosphate -> all-trans-Pentaprenyl diphosphate + Diphosphate | cytoplasm | 2.5.1.81 | HMPREF9947_RS03510 | -
trans-pentaprenyltranstransferase | Isopentenyl diphosphate + all-trans-Pentaprenyl diphosphate -> all-trans-Hexaprenyl diphosphate + Diphosphate | cytoplasm | 2.5.1.90 | HMPREF9947_RS03510 | -
trans-hexaprenyltranstransferase | all-trans-Hexaprenyl diphosphate + Isopentenyl diphosphate -> all-trans-Heptaprenyl diphosphate + Diphosphate | cytoplasm | 2.5.1.30 | HMPREF9947_RS03510 | -
all-trans-Heptaprenyltransferase | all-trans-Heptaprenyl diphosphate + Isopentenyl diphosphate -> all-trans-Octaprenyl diphosphate + Diphosphate | cytoplasm | 2.5.1.90 | HMPREF9947_RS03510 | -
All-trans-Octaprenyltransferase | Isopentenyl diphosphate + all-trans-Octaprenyl diphosphate -> all-trans-Nonaprenyl diphosphate; solanesyl diphosphate + Diphosphate | cytoplasm | - | HMPREF9947_RS03510 | -
isopentenyl-diphosphateNAD(P)+ oxidoreductase | 1-hydroxy-2-methyl-2-(E)-butenyl 4-diphosphate + H+ + NADPH -> H2O + Isopentenyl diphosphate + NADP+ | cytoplasm | 1.17.1.2 | HMPREF9947_RS07930 | -

Genes: HMPREF9947_RS08465, HMPREF9947_RS07930, HMPREF9947_RS04680, HMPREF9947_RS08725, HMPREF9947_RS03510, HMPREF9947_RS04660, HMPREF9947_RS01895, HMPREF9947_RS01900